One subsystem of Gut microbiome atlas model msp_0047, a genome-scale metabolic model of [Eubacterium] sp. CAG:115 (metagenomic species pangenome msp_0047): 11 reactions.
The model file names no subsystems; reactions are grouped by the subsystem or pathway that their identifiers have in BiGG, VMH, KEGG or MetaCyc, so a group may be only a fragment of its pathway.

- H2O + GTP => Formamidopyrimidine nucleoside triphosphate in the cytosol. GTP 7,8-8,9-dihydrolase (EC 3.5.4.16), no gene assigned.
- H2O + Formamidopyrimidine nucleoside triphosphate <=> Formate + H+ + 2,5-Diaminopyrimidine nucleoside triphosphate in the cytosol. Formamidopyrimidine nucleoside triphosphate 7,8-8,9-dihydrolase (EC 3.5.4.16), no gene assigned.
- 2,5-Diaminopyrimidine nucleoside triphosphate <=> 2,5-Diamino-6-(5'-triphosphoryl-3',4'-trihydroxy-2'-oxopentyl)- amino-4-oxopyrimidine in the cytosol. GTP 7,8-8,9-dihydrolase (EC 3.5.4.16, 6.-.-.-), no gene assigned.
- 2,5-Diamino-6-(5'-triphosphoryl-3',4'-trihydroxy-2'-oxopentyl)- amino-4-oxopyrimidine => H2O + 7,8-Dihydroneopterin 3'-triphosphate in the cytosol. 2-Amino-4-hydroxy-6-(erythro-1,2,3-trihydroxypropyl) (EC 3.5.4.16), no gene assigned.
- 3 H2O + 7,8-Dihydroneopterin 3'-triphosphate => 3 Phosphate + 3 H+ + Dihydroneopterin in the cytosol. 2-Amino-4-hydroxy-6-(erythro-1,2,3-trihydroxypropyl) (EC 3.1.3.1), no gene assigned.
- L-Glutamine + Chorismate => L-Glutamate + ADC in the cytosol. chorismate:L-glutamine aminotransferase (EC 2.6.1.85), no gene assigned.
- ATP + L-Glutamate + Tetrahydrofolate => ADP + Phosphate + H+ + THF-L-glutamate in the cytosol. Tetrahydrofolate:L-glutamate gamma-ligase (ADP-forming) (EC 6.3.2.17), no gene assigned.
- ATP + L-Glutamate + Dihydropteroate => ADP + Phosphate + H+ + Dihydrofolate in the cytosol. 7,8-dihydropteroate:L-glutamate ligase (ADP-forming) (EC 6.3.2.12, 6.3.2.17), no gene assigned.
- ABEE + 6-hydroxymethyl dihydropterin => H2O + Dihydropteroate in the cytosol. 2-Amino-4-hydroxy-6-hydroxymethyl-7,8-dihydropteridine:4- (EC 2.5.1.15), no gene assigned.
- ATP + 6-hydroxymethyl dihydropterin => AMP + 2-Amino-4-hydroxy-6-hydroxymethyl-7-8-dihydropteridinediphosphate in the cytosol. ATP:2-amino-4-hydroxy-6-hydroxymethyl-7,8-dihydropteridine (EC 2.7.6.3), no gene assigned.
- ABEE + 2-Amino-4-hydroxy-6-hydroxymethyl-7-8-dihydropteridinediphosphate => PPi + Dihydropteroate in the cytosol. 2-Amino-4-hydroxy-6-hydroxymethyl-7,8-dihydropteridine- (EC 2.5.1.15), no gene assigned.

Subsystem: Folate biosynthesis